De Novo Triacylglycerol Biosynthesis TG(18:0/18:2(9Z,12Z)/24:0) (SMP0089903, PW090923)

Organism: Rattus norvegicus
Category: Metabolic

Description:
A triglyceride (TG, triacylglycerol, TAG, or triacylglyceride) is an ester derived from glycerol and three fatty acids. Triglycerides are the main constituents of body fat in humans and other animals, as well as vegetable fat. They are also present in the blood to enable the bidirectional transference of adipose fat and blood glucose from the liver, and are a major component of human skin oils (Wikipedia). De novo biosynthesis of triglycerides is also known as the phosphatidic acid pathway, and it is mainly associated with the liver and adipose tissue. All membrane-localized enzymes are coloured dark green in the image. First, dihydroxyacetone phosphate (or glycerone phosphate) from glycolysis is used by the cytosolic enzyme glycerol-3-phosphate dehydrogenase [NAD(+)] to synthesize sn-glycerol 3-phosphate. Second, the mitochondrial outer membrane enzyme glycerol-3-phosphate acyltransferase esterifies an acyl-group to the sn-1 position of sn-glycerol 3-phosphate to form 1-acyl-sn-glycerol 3-phosphate (lysophosphatidic acid or LPA). The next three steps are localized to the endoplasmic reticulum membrane. The enzyme 1-acyl-sn-glycerol-3-phosphate acyltransferase converts LPA into phosphatidic acid (1,2-diacyl-sn-glycerol 3-phosphate) by esterifying an acyl-group to the sn-2 position of the glycerol backbone. Next, magnesium-dependent phosphatidate phosphatase catalyzes the conversion of phosphatidic acid into diacylglycerol. Last, the enzyme diacylglycerol O-acyltransferase synthesizes triacylglycerol from diacylglycerol and a fatty acyl-CoA.

Reactions and transport:
1. NADH + Dihydroxyacetone phosphate + Hydrogen Ion => NAD + Glycerol 3-phosphate; enzyme: Glycerol-3-phosphate dehydrogenase [NAD(+)], cytoplasmic (Gpd1l)
2. Stearoyl-CoA + Glycerol 3-phosphate => Coenzyme A + LPA(18:0/0:0); enzyme: Glycerol-3-phosphate acyltransferase 2, mitochondrial (Gpat2)
3. Transport: LPA(18:0/0:0) [Mitochondrial Outer Membrane] => LPA(18:0/0:0) [Endoplasmic Reticulum Membrane]
4. Linoleoyl-CoA + LPA(18:0/0:0) => Coenzyme A + PA(18:0/18:2(9Z,12Z)); enzyme: 1-acylglycerol-3-phosphate O-acyltransferase 1
5. Water + PA(18:0/18:2(9Z,12Z)) => DG(18:0/18:2(9Z,12Z)/0:0) + Phosphate; enzyme: Lipin 2
6. DG(18:0/18:2(9Z,12Z)/0:0) + Tetracosanoyl-CoA => Coenzyme A + TG(18:0/18:2(9Z,12Z)/24:0); enzyme: Diacylglycerol O-acyltransferase (Dgat1)

Linked pathways:
Glycolysis via Dihydroxyacetone phosphate

Proteins:
Glycerol-3-phosphate dehydrogenase [NAD(+)] (Gpd1l, D3ZAP9); Glycerol-3-phosphate acyltransferase 2, mitochondrial (Gpat2, D3ZI76); 1-acylglycerol-3-phosphate O-acyltransferase 1; Lipin 2; Diacylglycerol O-acyltransferase 1 (Dgat1, Q9ERM3)

Metabolites:
Coenzyme A; DG(18:0/18:2(9Z,12Z)/0:0); Dihydroxyacetone phosphate; Glycerol 3-phosphate; Hydrogen Ion; LPA(18:0/0:0); Linoleoyl-CoA; NAD; NADH; PA(18:0/18:2(9Z,12Z)); Phosphate; Stearoyl-CoA; TG(18:0/18:2(9Z,12Z)/24:0); Tetracosanoyl-CoA; Water